Metabolic pathways - Chondrocystis sp. NIES-4102 (part 1 of 6)
KEGG pathway chon01100
Organism: Chondrocystis sp. NIES-4102 (Prokaryotes > Bacteria > Cyanobacteriota > Chondrocystis)
Derived from the reference map by orthology, which does not show that the pathway is active here.
Class: Pathway map

Fatty acid biosynthesis, elongation (module M00083, complete in this genome):
(1) Acetyl-[acyl-carrier protein] + Malonyl-[acyl-carrier protein] <=> Acetoacetyl-[acp]. Acetyl-[acyl-carrier protein] + Malonyl-[acyl-carrier protein] <=> Acetoacetyl-[acp] + CO2 + Acyl-carrier protein (R04355, EC 2.3.1.179). Catalysed by 3-oxoacyl-[acyl-carrier-protein] synthase II: NIES4102_11520, NIES4102_36700.
(2) Acetoacetyl-[acp] <=> (3R)-3-Hydroxybutanoyl-[acyl-carrier protein]. (3R)-3-Hydroxybutanoyl-[acyl-carrier protein] + NADP+ <=> Acetoacetyl-[acp] + NADPH + H+ (R04533, EC 1.1.1.100). Catalysed by 3-oxoacyl-[acyl-carrier protein] reductase: NIES4102_10910.
(3) (3R)-3-Hydroxybutanoyl-[acyl-carrier protein] <=> But-2-enoyl-[acyl-carrier protein]. (3R)-3-Hydroxybutanoyl-[acyl-carrier protein] <=> But-2-enoyl-[acyl-carrier protein] + H2O (R04428, EC 4.2.1.59). Catalysed by 3-hydroxyacyl-[acyl-carrier-protein] dehydratase: fabZ (NIES4102_06770).
(4) But-2-enoyl-[acyl-carrier protein] <=> Butyryl-[acp]. Butyryl-[acp] + NAD+ <=> But-2-enoyl-[acyl-carrier protein] + NADH + H+ (R04429, EC 1.3.1.9). Catalysed by enoyl-[acyl-carrier protein] reductase I: NIES4102_25860. Alternatively: Butyryl-[acp] + NADP+ <=> But-2-enoyl-[acyl-carrier protein] + NADPH + H+ (R04430, EC 1.3.1.10). Catalysed by enoyl-[acyl-carrier protein] reductase I: NIES4102_25860.
(5) Butyryl-[acp] + Malonyl-[acyl-carrier protein] <=> 3-Oxohexanoyl-[acp]. Butyryl-[acp] + Malonyl-[acyl-carrier protein] <=> 3-Oxohexanoyl-[acp] + CO2 + Acyl-carrier protein (R04952, EC 2.3.1.179). Catalysed by 3-oxoacyl-[acyl-carrier-protein] synthase II: NIES4102_11520, NIES4102_36700.
(6) 3-Oxohexanoyl-[acp] <=> (3R)-3-Hydroxyhexanoyl-[acyl-carrier protein]. (3R)-3-Hydroxyhexanoyl-[acyl-carrier protein] + NADP+ <=> 3-Oxohexanoyl-[acp] + NADPH + H+ (R04953, EC 1.1.1.100). Catalysed by 3-oxoacyl-[acyl-carrier protein] reductase: NIES4102_10910.
(7) (3R)-3-Hydroxyhexanoyl-[acyl-carrier protein] <=> trans-Hex-2-enoyl-[acp]. (3R)-3-Hydroxyhexanoyl-[acyl-carrier protein] <=> trans-Hex-2-enoyl-[acp] + H2O (R04954, EC 4.2.1.59). Catalysed by 3-hydroxyacyl-[acyl-carrier-protein] dehydratase: fabZ.
(8) trans-Hex-2-enoyl-[acp] <=> Hexanoyl-[acp]. Hexanoyl-[acp] + NAD+ <=> trans-Hex-2-enoyl-[acp] + NADH + H+ (R04955, EC 1.3.1.9). Catalysed by enoyl-[acyl-carrier protein] reductase I: NIES4102_25860. Alternatively: Hexanoyl-[acp] + NADP+ <=> trans-Hex-2-enoyl-[acp] + NADPH + H+ (R04956, EC 1.3.1.10). Catalysed by enoyl-[acyl-carrier protein] reductase I: NIES4102_25860.
(9) Hexanoyl-[acp] + Malonyl-[acyl-carrier protein] <=> 3-Oxooctanoyl-[acp]. Hexanoyl-[acp] + Malonyl-[acyl-carrier protein] <=> 3-Oxooctanoyl-[acp] + CO2 + Acyl-carrier protein (R04957, EC 2.3.1.179). Catalysed by 3-oxoacyl-[acyl-carrier-protein] synthase II: NIES4102_11520, NIES4102_36700.
(10) 3-Oxooctanoyl-[acp] <=> (3R)-3-Hydroxyoctanoyl-[acyl-carrier protein]. (3R)-3-Hydroxyoctanoyl-[acyl-carrier protein] + NADP+ <=> 3-Oxooctanoyl-[acp] + NADPH + H+ (R04536, EC 1.1.1.100). Catalysed by 3-oxoacyl-[acyl-carrier protein] reductase: NIES4102_10910.
(11) (3R)-3-Hydroxyoctanoyl-[acyl-carrier protein] <=> trans-Oct-2-enoyl-[acp]. (3R)-3-Hydroxyoctanoyl-[acyl-carrier protein] <=> trans-Oct-2-enoyl-[acp] + H2O (R04537, EC 4.2.1.59). Catalysed by 3-hydroxyacyl-[acyl-carrier-protein] dehydratase: fabZ.
(12) trans-Oct-2-enoyl-[acp] <=> Octanoyl-[acp]. Octanoyl-[acp] + NAD+ <=> trans-Oct-2-enoyl-[acp] + NADH + H+ (R04958, EC 1.3.1.9). Catalysed by enoyl-[acyl-carrier protein] reductase I: NIES4102_25860. Alternatively: Octanoyl-[acp] + NADP+ <=> trans-Oct-2-enoyl-[acp] + NADPH + H+ (R04959, EC 1.3.1.10). Catalysed by enoyl-[acyl-carrier protein] reductase I: NIES4102_25860.
(13) Octanoyl-[acp] + Malonyl-[acyl-carrier protein] <=> 3-Oxodecanoyl-[acp]. Octanoyl-[acp] + Malonyl-[acyl-carrier protein] <=> 3-Oxodecanoyl-[acp] + CO2 + Acyl-carrier protein (R04960, EC 2.3.1.179). Catalysed by 3-oxoacyl-[acyl-carrier-protein] synthase II: NIES4102_11520, NIES4102_36700.
(14) 3-Oxodecanoyl-[acp] <=> (3R)-3-Hydroxydecanoyl-[acyl-carrier protein]. (3R)-3-Hydroxydecanoyl-[acyl-carrier protein] + NADP+ <=> 3-Oxodecanoyl-[acp] + NADPH (R04534, EC 1.1.1.100). Catalysed by 3-oxoacyl-[acyl-carrier protein] reductase: NIES4102_10910.
(15) (3R)-3-Hydroxydecanoyl-[acyl-carrier protein] <=> trans-Dec-2-enoyl-[acp]. (3R)-3-Hydroxydecanoyl-[acyl-carrier protein] <=> trans-Dec-2-enoyl-[acp] + H2O (R04535, EC 4.2.1.59). Catalysed by 3-hydroxyacyl-[acyl-carrier-protein] dehydratase: fabZ.
(16) trans-Dec-2-enoyl-[acp] <=> Decanoyl-[acp]. Decanoyl-[acp] + NAD+ <=> trans-Dec-2-enoyl-[acp] + NADH + H+ (R04961, EC 1.3.1.9). Catalysed by enoyl-[acyl-carrier protein] reductase I: NIES4102_25860. Alternatively: Decanoyl-[acp] + NADP+ <=> trans-Dec-2-enoyl-[acp] + NADPH + H+ (R04962, EC 1.3.1.10). Catalysed by enoyl-[acyl-carrier protein] reductase I: NIES4102_25860.
(17) Decanoyl-[acp] + Malonyl-[acyl-carrier protein] <=> 3-Oxododecanoyl-[acp]. Decanoyl-[acp] + Malonyl-[acyl-carrier protein] <=> 3-Oxododecanoyl-[acp] + CO2 + Acyl-carrier protein (R04963, EC 2.3.1.179). Catalysed by 3-oxoacyl-[acyl-carrier-protein] synthase II: NIES4102_11520, NIES4102_36700.
(18) 3-Oxododecanoyl-[acp] <=> (3R)-3-Hydroxydodecanoyl-[acyl-carrier protein]. (3R)-3-Hydroxydodecanoyl-[acyl-carrier protein] + NADP+ <=> 3-Oxododecanoyl-[acp] + NADPH + H+ (R04964, EC 1.1.1.100). Catalysed by 3-oxoacyl-[acyl-carrier protein] reductase: NIES4102_10910.
(19) (3R)-3-Hydroxydodecanoyl-[acyl-carrier protein] <=> trans-Dodec-2-enoyl-[acp]. (3R)-3-Hydroxydodecanoyl-[acyl-carrier protein] <=> trans-Dodec-2-enoyl-[acp] + H2O (R04965, EC 4.2.1.59). Catalysed by 3-hydroxyacyl-[acyl-carrier-protein] dehydratase: fabZ.
(20) trans-Dodec-2-enoyl-[acp] <=> Dodecanoyl-[acyl-carrier protein]. Dodecanoyl-[acyl-carrier protein] + NAD+ <=> trans-Dodec-2-enoyl-[acp] + NADH + H+ (R04724, EC 1.3.1.9). Catalysed by enoyl-[acyl-carrier protein] reductase I: NIES4102_25860. Alternatively: Dodecanoyl-[acyl-carrier protein] + NADP+ <=> trans-Dodec-2-enoyl-[acp] + NADPH + H+ (R04725, EC 1.3.1.10). Catalysed by enoyl-[acyl-carrier protein] reductase I: NIES4102_25860.
(21) Dodecanoyl-[acyl-carrier protein] + Malonyl-[acyl-carrier protein] <=> 3-Oxotetradecanoyl-[acp]. Dodecanoyl-[acyl-carrier protein] + Malonyl-[acyl-carrier protein] <=> 3-Oxotetradecanoyl-[acp] + CO2 + Acyl-carrier protein (R04726, EC 2.3.1.179). Catalysed by 3-oxoacyl-[acyl-carrier-protein] synthase II: NIES4102_11520, NIES4102_36700.
(22) 3-Oxotetradecanoyl-[acp] <=> (3R)-3-Hydroxytetradecanoyl-[acyl-carrier protein]. (3R)-3-Hydroxytetradecanoyl-[acyl-carrier protein] + NADP+ <=> 3-Oxotetradecanoyl-[acp] + NADPH + H+ (R04566, EC 1.1.1.100). Catalysed by 3-oxoacyl-[acyl-carrier protein] reductase: NIES4102_10910.
(23) (3R)-3-Hydroxytetradecanoyl-[acyl-carrier protein] <=> trans-Tetradec-2-enoyl-[acp]. (3R)-3-Hydroxytetradecanoyl-[acyl-carrier protein] <=> trans-Tetradec-2-enoyl-[acp] + H2O (R04568, EC 4.2.1.59). Catalysed by 3-hydroxyacyl-[acyl-carrier-protein] dehydratase: fabZ.
(24) trans-Tetradec-2-enoyl-[acp] <=> Tetradecanoyl-[acp]. Tetradecanoyl-[acp] + NAD+ <=> trans-Tetradec-2-enoyl-[acp] + NADH + H+ (R04966, EC 1.3.1.9). Catalysed by enoyl-[acyl-carrier protein] reductase I: NIES4102_25860. Alternatively: Tetradecanoyl-[acp] + NADP+ <=> trans-Tetradec-2-enoyl-[acp] + NADPH + H+ (R04967, EC 1.3.1.10). Catalysed by enoyl-[acyl-carrier protein] reductase I: NIES4102_25860.
(25) Tetradecanoyl-[acp] + Malonyl-[acyl-carrier protein] <=> 3-Oxohexadecanoyl-[acp]. Tetradecanoyl-[acp] + Malonyl-[acyl-carrier protein] <=> 3-Oxohexadecanoyl-[acp] + CO2 + Acyl-carrier protein (R04968, EC 2.3.1.179). Catalysed by 3-oxoacyl-[acyl-carrier-protein] synthase II: NIES4102_11520, NIES4102_36700.
(26) 3-Oxohexadecanoyl-[acp] <=> (3R)-3-Hydroxypalmitoyl-[acyl-carrier protein]. (3R)-3-Hydroxypalmitoyl-[acyl-carrier protein] + NADP+ <=> 3-Oxohexadecanoyl-[acp] + NADPH + H+ (R04543, EC 1.1.1.100). Catalysed by 3-oxoacyl-[acyl-carrier protein] reductase: NIES4102_10910.
(27) (3R)-3-Hydroxypalmitoyl-[acyl-carrier protein] <=> trans-Hexadec-2-enoyl-[acp]. (3R)-3-Hydroxypalmitoyl-[acyl-carrier protein] <=> trans-Hexadec-2-enoyl-[acp] + H2O (R04544, EC 4.2.1.59). Catalysed by 3-hydroxyacyl-[acyl-carrier-protein] dehydratase: fabZ.
(28) trans-Hexadec-2-enoyl-[acp] <=> Hexadecanoyl-[acp]. Hexadecanoyl-[acp] + NAD+ <=> trans-Hexadec-2-enoyl-[acp] + NADH + H+ (R04969, EC 1.3.1.9). Catalysed by enoyl-[acyl-carrier protein] reductase I: NIES4102_25860. Alternatively: Hexadecanoyl-[acp] + NADP+ <=> trans-Hexadec-2-enoyl-[acp] + NADPH + H+ (R04970, EC 1.3.1.10). Catalysed by enoyl-[acyl-carrier protein] reductase I: NIES4102_25860.

Reductive pentose phosphate cycle (Calvin cycle) (module M00165, complete in this genome):
(1) CO2 + D-Ribulose 1,5-bisphosphate <=> 3-Phospho-D-glycerate. D-Ribulose 1,5-bisphosphate + CO2 + H2O <=> 2 3-Phospho-D-glycerate (R00024, EC 4.1.1.39). Catalysed by ribulose-bisphosphate carboxylase large chain: rbcL (NIES4102_28340); ribulose-bisphosphate carboxylase small chain: rbcS (NIES4102_28360).
(2) 3-Phospho-D-glycerate <=> 3-Phospho-D-glyceroyl phosphate. ATP + 3-Phospho-D-glycerate <=> ADP + 3-Phospho-D-glyceroyl phosphate (R01512, EC 2.7.2.3). Catalysed by phosphoglycerate kinase: NIES4102_10830.
(3) 3-Phospho-D-glyceroyl phosphate <=> D-Glyceraldehyde 3-phosphate. D-Glyceraldehyde 3-phosphate + Orthophosphate + NAD+ <=> 3-Phospho-D-glyceroyl phosphate + NADH + H+ (R01061, EC 1.2.1.12, 1.2.1.59). Catalysed by glyceraldehyde 3-phosphate dehydrogenase (phosphorylating): NIES4102_00290; glyceraldehyde-3-phosphate dehydrogenase (NAD(P)+) (phosphorylating): NIES4102_22850. Alternatively: D-Glyceraldehyde 3-phosphate + Orthophosphate + NADP+ <=> 3-Phospho-D-glyceroyl phosphate + NADPH + H+ (R01063, EC 1.2.1.59). Catalysed by glyceraldehyde-3-phosphate dehydrogenase (NAD(P)+) (phosphorylating): NIES4102_22850.
(4) D-Glyceraldehyde 3-phosphate <=> Glycerone phosphate (R01015, EC 5.3.1.1). Catalysed by triosephosphate isomerase (TIM): NIES4102_15030.
(5) D-Glyceraldehyde 3-phosphate + Glycerone phosphate <=> D-Fructose 1,6-bisphosphate. D-Fructose 1,6-bisphosphate <=> Glycerone phosphate + D-Glyceraldehyde 3-phosphate (R01068, EC 4.1.2.13). Catalysed by fructose-bisphosphate aldolase, class II: NIES4102_27510.
(6) D-Fructose 1,6-bisphosphate <=> D-Fructose 6-phosphate. D-Fructose 1,6-bisphosphate + H2O <=> D-Fructose 6-phosphate + Orthophosphate (R00762, EC 3.1.3.11). Catalysed by fructose-1,6-bisphosphatase I: NIES4102_01970; fructose-1,6-bisphosphatase II / sedoheptulose-1,7-bisphosphatase: NIES4102_24530.
(7) D-Fructose 6-phosphate + D-Glyceraldehyde 3-phosphate <=> D-Erythrose 4-phosphate + D-Xylulose 5-phosphate (R01067, EC 2.2.1.1). Catalysed by transketolase: NIES4102_36710.
(8) D-Erythrose 4-phosphate + Glycerone phosphate <=> Sedoheptulose 1,7-bisphosphate. Sedoheptulose 1,7-bisphosphate <=> Glycerone phosphate + D-Erythrose 4-phosphate (R01829, EC 4.1.2.13). Catalysed by fructose-bisphosphate aldolase, class II: NIES4102_27510.
(9) From the product of step 7: D-Erythrose 4-phosphate + D-Fructose 6-phosphate <=> Sedoheptulose 7-phosphate + D-Glyceraldehyde 3-phosphate. Sedoheptulose 7-phosphate + D-Glyceraldehyde 3-phosphate <=> D-Erythrose 4-phosphate + D-Fructose 6-phosphate (R08575, EC 2.2.1.2). Catalysed by transaldolase: NIES4102_01960, talC (NIES4102_15560), tal (NIES4102_18450).
(10) From the product of step 8: Sedoheptulose 1,7-bisphosphate <=> Sedoheptulose 7-phosphate. Sedoheptulose 1,7-bisphosphate + H2O <=> Sedoheptulose 7-phosphate + Orthophosphate (R01845, EC 3.1.3.11, 3.1.3.37). Catalysed by fructose-1,6-bisphosphatase II / sedoheptulose-1,7-bisphosphatase: NIES4102_24530.
(11) Sedoheptulose 7-phosphate + D-Glyceraldehyde 3-phosphate <=> D-Ribose 5-phosphate + D-Xylulose 5-phosphate (R01641, EC 2.2.1.1). Catalysed by transketolase: NIES4102_36710.
(12) D-Ribose 5-phosphate <=> D-Ribulose 5-phosphate (R01056, EC 5.3.1.6). Catalysed by ribose 5-phosphate isomerase A: rpiA (NIES4102_20310).
(13) From the product of step 11: D-Xylulose 5-phosphate <=> D-Ribulose 5-phosphate. D-Ribulose 5-phosphate <=> D-Xylulose 5-phosphate (R01529, EC 5.1.3.1). Catalysed by ribulose-phosphate 3-epimerase: rpe (NIES4102_35030).
(14) D-Ribulose 5-phosphate <=> D-Ribulose 1,5-bisphosphate. ATP + D-Ribulose 5-phosphate <=> ADP + D-Ribulose 1,5-bisphosphate (R01523, EC 2.7.1.19). Catalysed by phosphoribulokinase: prk (NIES4102_13960), NIES4102_30240.

Tocopherol/tocotorienol biosynthesis, homogentisate + phytyl/geranylgeranyl-PP => tocopherol/tocotorienol (module M00112, complete in this genome):
(1) Phytyl diphosphate + Homogentisate <=> 2-Methyl-6-phytylquinol. Phytyl diphosphate + Homogentisate <=> 2-Methyl-6-phytylquinol + Diphosphate + CO2 (R07500, EC 2.5.1.115). Catalysed by homogentisate phytyltransferase / homogentisate geranylgeranyltransferase: NIES4102_16090.
(2) 2-Methyl-6-phytylquinol <=> 2,3-Dimethyl-5-phytylquinol. 2-Methyl-6-phytylquinol + S-Adenosyl-L-methionine <=> 2,3-Dimethyl-5-phytylquinol + S-Adenosyl-L-homocysteine (R07501, EC 2.1.1.295). Catalysed by MPBQ/MSBQ methyltransferase: NIES4102_10550.
(3) 2,3-Dimethyl-5-phytylquinol <=> gamma-Tocopherol (R07502, EC 5.5.1.24). Catalysed by tocopherol cyclase: NIES4102_16140.
(4) gamma-Tocopherol <=> alpha-Tocopherol. S-Adenosyl-L-methionine + gamma-Tocopherol <=> S-Adenosyl-L-homocysteine + alpha-Tocopherol (R07236, EC 2.1.1.95). Catalysed by tocopherol O-methyltransferase: NIES4102_02280.
(5) From the product of step 1: 2-Methyl-6-phytylquinol <=> delta-Tocopherol (R07503, EC 5.5.1.24). Catalysed by tocopherol cyclase: NIES4102_16140.
(6) delta-Tocopherol <=> beta-Tocopherol. delta-Tocopherol + S-Adenosyl-L-methionine <=> beta-Tocopherol + S-Adenosyl-L-homocysteine (R07504, EC 2.1.1.95). Catalysed by tocopherol O-methyltransferase: NIES4102_02280.
(7) From the substrate of step 1: Geranylgeranyl diphosphate + Homogentisate <=> 6-Geranylgeranyl-2-methylbenzene-1,4-diol. Geranylgeranyl diphosphate + Homogentisate <=> Diphosphate + 6-Geranylgeranyl-2-methylbenzene-1,4-diol + CO2 (R10708, EC 2.5.1.116). Catalysed by homogentisate phytyltransferase / homogentisate geranylgeranyltransferase: NIES4102_16090.
(8) 6-Geranylgeranyl-2-methylbenzene-1,4-diol <=> 6-Geranylgeranyl-2,3-dimethylbenzene-1,4-diol. S-Adenosyl-L-methionine + 6-Geranylgeranyl-2-methylbenzene-1,4-diol <=> S-Adenosyl-L-homocysteine + 6-Geranylgeranyl-2,3-dimethylbenzene-1,4-diol (R10710, EC 2.1.1.295). Catalysed by MPBQ/MSBQ methyltransferase: NIES4102_10550.
(9) 6-Geranylgeranyl-2,3-dimethylbenzene-1,4-diol <=> gamma-Tocotrienol. gamma-Tocotrienol <=> 6-Geranylgeranyl-2,3-dimethylbenzene-1,4-diol (R10624, EC 5.5.1.24). Catalysed by tocopherol cyclase: NIES4102_16140.
(10) gamma-Tocotrienol <=> alpha-Tocotrienol. S-Adenosyl-L-methionine + gamma-Tocotrienol <=> S-Adenosyl-L-homocysteine + alpha-Tocotrienol (R10491, EC 2.1.1.95). Catalysed by tocopherol O-methyltransferase: NIES4102_02280.
(11) From the product of step 7: 6-Geranylgeranyl-2-methylbenzene-1,4-diol <=> delta-Tocotrienol. delta-Tocotrienol <=> 6-Geranylgeranyl-2-methylbenzene-1,4-diol (R10623, EC 5.5.1.24). Catalysed by tocopherol cyclase: NIES4102_16140.
(12) delta-Tocotrienol <=> beta-Tocotrienol. S-Adenosyl-L-methionine + delta-Tocotrienol <=> S-Adenosyl-L-homocysteine + beta-Tocotrienol (R10492, EC 2.1.1.95). Catalysed by tocopherol O-methyltransferase: NIES4102_02280.

De novo purine biosynthesis, PRPP + glutamine => IMP (module M00048, complete in this genome):
(1) 5-Phospho-alpha-D-ribose 1-diphosphate + L-Glutamine <=> 5-Phosphoribosylamine. 5-Phosphoribosylamine + Diphosphate + L-Glutamate <=> L-Glutamine + 5-Phospho-alpha-D-ribose 1-diphosphate + H2O (R01072, EC 2.4.2.14). Catalysed by amidophosphoribosyltransferase: NIES4102_05830.
(2) 5-Phosphoribosylamine <=> 5'-Phosphoribosylglycinamide. ATP + 5-Phosphoribosylamine + Glycine <=> ADP + Orthophosphate + 5'-Phosphoribosylglycinamide (R04144, EC 6.3.4.13). Catalysed by phosphoribosylamine---glycine ligase: NIES4102_29390.
(3) 5'-Phosphoribosylglycinamide <=> 5'-Phosphoribosyl-N-formylglycinamide. 10-Formyltetrahydrofolate + 5'-Phosphoribosylglycinamide <=> Tetrahydrofolate + 5'-Phosphoribosyl-N-formylglycinamide (R04325, EC 2.1.2.2). Catalysed by phosphoribosylglycinamide formyltransferase 1: NIES4102_31940. Alternatively: Formate + ATP + 5'-Phosphoribosylglycinamide <=> ADP + Orthophosphate + 5'-Phosphoribosyl-N-formylglycinamide (R06974, EC 6.3.1.21). Catalysed by phosphoribosylglycinamide formyltransferase 2: NIES4102_36800.
(4) 5'-Phosphoribosyl-N-formylglycinamide <=> 2-(Formamido)-N1-(5'-phosphoribosyl)acetamidine. ATP + 5'-Phosphoribosyl-N-formylglycinamide + L-Glutamine + H2O <=> ADP + Orthophosphate + 2-(Formamido)-N1-(5'-phosphoribosyl)acetamidine + L-Glutamate (R04463, EC 6.3.5.3). Catalysed by phosphoribosylformylglycinamidine synthase subunit PurS: NIES4102_14150; phosphoribosylformylglycinamidine synthase subunit PurQ / glutaminase: NIES4102_14140; phosphoribosylformylglycinamidine synthase subunit PurL: NIES4102_05820.
(5) 2-(Formamido)-N1-(5'-phosphoribosyl)acetamidine <=> Aminoimidazole ribotide. ATP + 2-(Formamido)-N1-(5'-phosphoribosyl)acetamidine <=> ADP + Orthophosphate + Aminoimidazole ribotide (R04208, EC 6.3.3.1). Catalysed by phosphoribosylformylglycinamidine cyclo-ligase: NIES4102_13630, NIES4102_13640.
(6) Aminoimidazole ribotide <=> 5-Carboxyamino-1-(5-phospho-D-ribosyl)imidazole. ATP + Aminoimidazole ribotide + HCO3- <=> ADP + Orthophosphate + 5-Carboxyamino-1-(5-phospho-D-ribosyl)imidazole (R07404, EC 6.3.4.18). Catalysed by 5-(carboxyamino)imidazole ribonucleotide synthase: NIES4102_28490.
(7) 5-Carboxyamino-1-(5-phospho-D-ribosyl)imidazole <=> 1-(5-Phospho-D-ribosyl)-5-amino-4-imidazolecarboxylate (R07405, EC 5.4.99.18). Catalysed by 5-(carboxyamino)imidazole ribonucleotide mutase: purE (NIES4102_32490).
(8) 1-(5-Phospho-D-ribosyl)-5-amino-4-imidazolecarboxylate <=> 1-(5'-Phosphoribosyl)-5-amino-4-(N-succinocarboxamide)-imidazole. ATP + 1-(5-Phospho-D-ribosyl)-5-amino-4-imidazolecarboxylate + L-Aspartate <=> ADP + Orthophosphate + 1-(5'-Phosphoribosyl)-5-amino-4-(N-succinocarboxamide)-imidazole (R04591, EC 6.3.2.6). Catalysed by phosphoribosylaminoimidazole-succinocarboxamide synthase: NIES4102_06740.
(9) 1-(5'-Phosphoribosyl)-5-amino-4-(N-succinocarboxamide)-imidazole <=> 1-(5'-Phosphoribosyl)-5-amino-4-imidazolecarboxamide. 1-(5'-Phosphoribosyl)-5-amino-4-(N-succinocarboxamide)-imidazole <=> Fumarate + 1-(5'-Phosphoribosyl)-5-amino-4-imidazolecarboxamide (R04559, EC 4.3.2.2). Catalysed by adenylosuccinate lyase: NIES4102_18060.
(10) 1-(5'-Phosphoribosyl)-5-amino-4-imidazolecarboxamide <=> 1-(5'-Phosphoribosyl)-5-formamido-4-imidazolecarboxamide. 10-Formyltetrahydrofolate + 1-(5'-Phosphoribosyl)-5-amino-4-imidazolecarboxamide <=> Tetrahydrofolate + 1-(5'-Phosphoribosyl)-5-formamido-4-imidazolecarboxamide (R04560, EC 2.1.2.3). Catalysed by phosphoribosylaminoimidazolecarboxamide formyltransferase / IMP cyclohydrolase: purH (NIES4102_16270).
(11) 1-(5'-Phosphoribosyl)-5-formamido-4-imidazolecarboxamide <=> IMP. IMP + H2O <=> 1-(5'-Phosphoribosyl)-5-formamido-4-imidazolecarboxamide (R01127, EC 3.5.4.10). Catalysed by phosphoribosylaminoimidazolecarboxamide formyltransferase / IMP cyclohydrolase: purH.

Pentose phosphate pathway (Pentose phosphate cycle) (module M00004, complete in this genome):
(1) beta-D-Glucose 6-phosphate <=> D-Glucono-1,5-lactone 6-phosphate. beta-D-Glucose 6-phosphate + NADP+ <=> D-Glucono-1,5-lactone 6-phosphate + NADPH + H+ (R02736, EC 1.1.1.363, 1.1.1.49). Catalysed by glucose-6-phosphate 1-dehydrogenase: NIES4102_01950. Alternatively: beta-D-Glucose 6-phosphate + NAD+ <=> D-Glucono-1,5-lactone 6-phosphate + NADH + H+ (R10907, EC 1.1.1.363). Catalysed by glucose-6-phosphate 1-dehydrogenase: NIES4102_01950.
(2) D-Glucono-1,5-lactone 6-phosphate <=> 6-Phospho-D-gluconate. D-Glucono-1,5-lactone 6-phosphate + H2O <=> 6-Phospho-D-gluconate (R02035, EC 3.1.1.31). Catalysed by 6-phosphogluconolactonase: NIES4102_33080.
(3) 6-Phospho-D-gluconate <=> D-Ribulose 5-phosphate. 6-Phospho-D-gluconate + NADP+ <=> D-Ribulose 5-phosphate + CO2 + NADPH + H+ (R01528, EC 1.1.1.44). Catalysed by 6-phosphogluconate dehydrogenase: gnd (NIES4102_32100). Alternatively: 6-Phospho-D-gluconate + NAD+ <=> D-Ribulose 5-phosphate + CO2 + NADH + H+ (R10221, EC 1.1.1.343). Catalysed by 6-phosphogluconate dehydrogenase: gnd.
(4) D-Ribulose 5-phosphate <=> D-Xylulose 5-phosphate. Reaction R01529 (rpe), as in step 13 of module M00165.
(5) From the product of step 3: D-Ribulose 5-phosphate <=> D-Ribose 5-phosphate. Reaction R01056 (rpiA), as in step 12 of module M00165.
(6) D-Ribose 5-phosphate + D-Xylulose 5-phosphate <=> Sedoheptulose 7-phosphate + D-Glyceraldehyde 3-phosphate. Reaction R01641 (NIES4102_36710), as in step 11 of module M00165.
(7) Sedoheptulose 7-phosphate + D-Glyceraldehyde 3-phosphate <=> D-Erythrose 4-phosphate + D-Fructose 6-phosphate. Reaction R08575 (NIES4102_01960, talC, tal), as in step 9 of module M00165.
(8) D-Erythrose 4-phosphate + D-Xylulose 5-phosphate <=> D-Fructose 6-phosphate + D-Glyceraldehyde 3-phosphate. Reaction R01067 (NIES4102_36710), as in step 7 of module M00165.
(9) D-Fructose 6-phosphate <=> alpha-D-Glucose 6-phosphate. alpha-D-Glucose 6-phosphate <=> D-Fructose 6-phosphate (R13199, EC 5.3.1.9). Catalysed by glucose-6-phosphate isomerase: NIES4102_32670.
(10) alpha-D-Glucose 6-phosphate <=> beta-D-Glucose 6-phosphate (R02739, EC 5.1.3.15, 5.3.1.9). Catalysed by glucose-6-phosphate 1-epimerase: NIES4102_14130; glucose-6-phosphate isomerase: NIES4102_32670.

Glycolysis (Embden-Meyerhof pathway), glucose => pyruvate (module M00001, complete in this genome):
(1) alpha-D-Glucose <=> alpha-D-Glucose 6-phosphate. ATP + alpha-D-Glucose <=> ADP + alpha-D-Glucose 6-phosphate (R01786, EC 2.7.1.2). Catalysed by glucokinase: NIES4102_23860; glucokinase: NIES4102_03620. Alternatively: Polyphosphate + alpha-D-Glucose <=> Polyphosphate + alpha-D-Glucose 6-phosphate (R02189, EC 2.7.1.63). Catalysed by polyphosphate glucokinase: NIES4102_03550.
(2) alpha-D-Glucose 6-phosphate <=> D-Fructose 6-phosphate. Reaction R13199 (NIES4102_32670), as in step 9 of module M00004.
(3) D-Fructose 6-phosphate <=> D-Fructose 1,6-bisphosphate. ATP + D-Fructose 6-phosphate <=> ADP + D-Fructose 1,6-bisphosphate (R00756, EC 2.7.1.11). Catalysed by ATP-dependent phosphofructokinase / diphosphate-dependent phosphofructokinase: NIES4102_24940.
(4) D-Fructose 1,6-bisphosphate <=> Glycerone phosphate + D-Glyceraldehyde 3-phosphate. Reaction R01068 (NIES4102_27510), as in step 5 of module M00165.
(5) Glycerone phosphate <=> D-Glyceraldehyde 3-phosphate. Reaction R01015 (NIES4102_15030), as in step 4 of module M00165.
(6) D-Glyceraldehyde 3-phosphate <=> 3-Phospho-D-glyceroyl phosphate. Reaction R01061 (NIES4102_00290, NIES4102_22850), as in step 3 of module M00165. Alternatively: Reaction R01063 (NIES4102_22850), as in step 3 of module M00165.
(7) 3-Phospho-D-glyceroyl phosphate <=> 3-Phospho-D-glycerate. Reaction R01512 (NIES4102_10830), as in step 2 of module M00165.
(8) 3-Phospho-D-glycerate <=> 2-Phospho-D-glycerate. 2-Phospho-D-glycerate <=> 3-Phospho-D-glycerate (R01518, EC 5.4.2.12). Catalysed by 2,3-bisphosphoglycerate-independent phosphoglycerate mutase: NIES4102_25950.
(9) 2-Phospho-D-glycerate <=> Phosphoenolpyruvate. 2-Phospho-D-glycerate <=> Phosphoenolpyruvate + H2O (R00658, EC 4.2.1.11). Catalysed by enolase 1/2/3: NIES4102_00300.
(10) Phosphoenolpyruvate <=> Pyruvate. ATP + Pyruvate <=> ADP + Phosphoenolpyruvate (R00200, EC 2.7.1.40). Catalysed by pyruvate kinase: NIES4102_32530.

Lycopene biosynthesis, geranylgeranyl-PP => lycopene (module M00097, complete in this genome):
(1) Geranylgeranyl diphosphate <=> Prephytoene diphosphate. 2 Geranylgeranyl diphosphate <=> Diphosphate + Prephytoene diphosphate (R02065, EC 2.5.1.32). Catalysed by 15-cis-phytoene synthase: NIES4102_28510.
(2) Prephytoene diphosphate <=> 15-cis-Phytoene. Prephytoene diphosphate <=> Diphosphate + 15-cis-Phytoene (R04218, EC 2.5.1.32). Catalysed by 15-cis-phytoene synthase: NIES4102_28510.
(3) 15-cis-Phytoene <=> 15,9'-dicis-Phytofluene. 15-cis-Phytoene + Plastoquinone <=> 15,9'-dicis-Phytofluene + Plastoquinol (R09653, EC 1.3.5.5). Catalysed by 15-cis-phytoene desaturase: NIES4102_28500.
(4) 15,9'-dicis-Phytofluene <=> 9,15,9'-tricis-zeta-Carotene. 15,9'-dicis-Phytofluene + Plastoquinone <=> 9,15,9'-tricis-zeta-Carotene + Plastoquinol (R09654, EC 1.3.5.5). Catalysed by 15-cis-phytoene desaturase: NIES4102_28500.
(5) 9,15,9'-tricis-zeta-Carotene <=> 9,9'-dicis-zeta-Carotene (R09655, EC 5.2.1.12). Catalysed by zeta-carotene isomerase: NIES4102_37840.
(6) 9,9'-dicis-zeta-Carotene <=> 7,9,9'-tricis-Neurosporene. 9,9'-dicis-zeta-Carotene + Quinone <=> 7,9,9'-tricis-Neurosporene + Hydroquinone (R09656, EC 1.3.5.6). Catalysed by zeta-carotene desaturase: NIES4102_31770.
(7) 7,9,9'-tricis-Neurosporene <=> 7,9,7',9'-tetracis-Lycopene. 7,9,9'-tricis-Neurosporene + Quinone <=> 7,9,7',9'-tetracis-Lycopene + Hydroquinone (R09658, EC 1.3.5.6). Catalysed by zeta-carotene desaturase: NIES4102_31770.
(8) 7,9,7',9'-tetracis-Lycopene <=> Lycopene (R07512, EC 5.2.1.13). Catalysed by prolycopene isomerase: NIES4102_17600.
(9) From the product of step 2: 15-cis-Phytoene <=> all-trans-Phytofluene. 15-cis-Phytoene + Acceptor <=> all-trans-Phytofluene + Reduced acceptor (R09692, EC 1.3.99.28, 1.3.99.29, 1.3.99.31). Catalysed by phytoene desaturase: NIES4102_44020.
(10) all-trans-Phytofluene <=> all-trans-zeta-Carotene. all-trans-Phytofluene + Acceptor <=> all-trans-zeta-Carotene + Reduced acceptor (R04787, EC 1.3.5.5, 1.3.99.28, 1.3.99.29, 1.3.99.31). Catalysed by 15-cis-phytoene desaturase: NIES4102_28500; phytoene desaturase: NIES4102_44020.
(11) all-trans-zeta-Carotene <=> all-trans-Neurosporene. all-trans-zeta-Carotene + Reduced acceptor + Oxygen <=> all-trans-Neurosporene + 2 H2O + Acceptor (R04798, EC 1.3.5.6, 1.3.99.26, 1.3.99.28, 1.3.99.31). Catalysed by zeta-carotene desaturase: NIES4102_31770; phytoene desaturase: NIES4102_44020.
(12) all-trans-Neurosporene <=> Lycopene. all-trans-Neurosporene + Reduced acceptor + Oxygen <=> Lycopene + Acceptor + 2 H2O (R04800, EC 1.3.5.6, 1.3.99.26, 1.3.99.31). Catalysed by zeta-carotene desaturase: NIES4102_31770; phytoene desaturase: NIES4102_44020.

Valine/isoleucine biosynthesis, pyruvate => valine / 2-oxobutanoate => isoleucine (module M00019, complete in this genome):
(1) Pyruvate <=> (S)-2-Acetolactate. (S)-2-Acetolactate + CO2 <=> 2 Pyruvate (R00226, EC 2.2.1.6). Catalysed by acetolactate synthase I/II/III large subunit: NIES4102_14100, ilvG (NIES4102_23580); acetolactate synthase I/III small subunit: ilvN (NIES4102_39180).
(2) (S)-2-Acetolactate <=> 3-Hydroxy-3-methyl-2-oxobutanoic acid (R05071, EC 1.1.1.86). Catalysed by ketol-acid reductoisomerase: NIES4102_34660.
(3) 3-Hydroxy-3-methyl-2-oxobutanoic acid => (R)-2,3-Dihydroxy-3-methylbutanoate. (R)-2,3-Dihydroxy-3-methylbutanoate + NADP+ <=> 3-Hydroxy-3-methyl-2-oxobutanoic acid + NADPH + H+ (R04440, EC 1.1.1.86). Catalysed by ketol-acid reductoisomerase: NIES4102_34660.
- Alternative to steps 2-3: (S)-2-Acetolactate => (R)-2,3-Dihydroxy-3-methylbutanoate. (R)-2,3-Dihydroxy-3-methylbutanoate + NADP+ <=> (S)-2-Acetolactate + NADPH + H+ (R04439, EC 1.1.1.86). Catalysed by ketol-acid reductoisomerase: NIES4102_34660.
(4) (R)-2,3-Dihydroxy-3-methylbutanoate <=> 3-Methyl-2-oxobutanoic acid. (R)-2,3-Dihydroxy-3-methylbutanoate <=> 3-Methyl-2-oxobutanoic acid + H2O (R04441, EC 4.2.1.9). Catalysed by dihydroxy-acid dehydratase: NIES4102_15590.
(5) 3-Methyl-2-oxobutanoic acid <=> L-Valine. L-Valine + 2-Oxoglutarate <=> 3-Methyl-2-oxobutanoic acid + L-Glutamate (R01214, EC 2.6.1.42). Catalysed by branched-chain amino acid aminotransferase: NIES4102_18390.
(6) New starting compound: 2-Oxobutanoate <=> (S)-2-Aceto-2-hydroxybutanoate. Pyruvate + 2-Oxobutanoate <=> (S)-2-Aceto-2-hydroxybutanoate + CO2 (R08648, EC 2.2.1.6). Catalysed by acetolactate synthase I/II/III large subunit: NIES4102_14100, ilvG; acetolactate synthase I/III small subunit: ilvN.
(7) (S)-2-Aceto-2-hydroxybutanoate <=> (R)-3-Hydroxy-3-methyl-2-oxopentanoate (R05069, EC 1.1.1.86). Catalysed by ketol-acid reductoisomerase: NIES4102_34660.
(8) (R)-3-Hydroxy-3-methyl-2-oxopentanoate => (R)-2,3-Dihydroxy-3-methylpentanoate. (R)-2,3-Dihydroxy-3-methylpentanoate + NADP+ <=> (R)-3-Hydroxy-3-methyl-2-oxopentanoate + NADPH + H+ (R05068, EC 1.1.1.86). Catalysed by ketol-acid reductoisomerase: NIES4102_34660.
(9) (R)-2,3-Dihydroxy-3-methylpentanoate <=> (S)-3-Methyl-2-oxopentanoic acid. (R)-2,3-Dihydroxy-3-methylpentanoate <=> (S)-3-Methyl-2-oxopentanoic acid + H2O (R05070, EC 4.2.1.9). Catalysed by dihydroxy-acid dehydratase: NIES4102_15590.
(10) (S)-3-Methyl-2-oxopentanoic acid <=> L-Isoleucine. L-Isoleucine + 2-Oxoglutarate <=> (S)-3-Methyl-2-oxopentanoic acid + L-Glutamate (R02199, EC 2.6.1.42). Catalysed by branched-chain amino acid aminotransferase: NIES4102_18390.

Heme biosynthesis, plants and bacteria, glutamate => heme (module M00121, complete in this genome):
(1) L-Glutamate <=> L-Glutamyl-tRNA(Glu). tRNA(Glu) + L-Glutamate + ATP <=> L-Glutamyl-tRNA(Glu) + Diphosphate + AMP (R05578, EC 6.1.1.17). Catalysed by glutamyl-tRNA synthetase: NIES4102_06460.
(2) L-Glutamyl-tRNA(Glu) <=> (S)-4-Amino-5-oxopentanoate. L-Glutamyl-tRNA(Glu) + NADPH + H+ <=> (S)-4-Amino-5-oxopentanoate + tRNA(Glu) + NADP+ (R04109, EC 1.2.1.70). Catalysed by glutamyl-tRNA reductase: NIES4102_24520.
(3) (S)-4-Amino-5-oxopentanoate <=> 5-Aminolevulinate. 5-Aminolevulinate <=> (S)-4-Amino-5-oxopentanoate (R02272, EC 5.4.3.8). Catalysed by glutamate-1-semialdehyde 2,1-aminomutase: NIES4102_08850, hemL (NIES4102_36520).
(4) 5-Aminolevulinate <=> Porphobilinogen. 2 5-Aminolevulinate <=> Porphobilinogen + 2 H2O (R00036, EC 4.2.1.24). Catalysed by porphobilinogen synthase: hemB (NIES4102_00270).
(5) Porphobilinogen <=> Hydroxymethylbilane. 4 Porphobilinogen + H2O <=> Hydroxymethylbilane + 4 Ammonia (R00084, EC 2.5.1.61). Catalysed by hydroxymethylbilane synthase: hemC (NIES4102_20040).
(6) Hydroxymethylbilane <=> Uroporphyrinogen III. Hydroxymethylbilane <=> Uroporphyrinogen III + H2O (R03165, EC 4.2.1.75). Catalysed by uroporphyrinogen III methyltransferase / synthase: NIES4102_06360.
(7) Uroporphyrinogen III <=> Coproporphyrinogen III. Uroporphyrinogen III <=> Coproporphyrinogen III + 4 CO2 (R03197, EC 4.1.1.37). Catalysed by uroporphyrinogen decarboxylase: NIES4102_07020.
(8) Coproporphyrinogen III <=> Protoporphyrinogen IX. Coproporphyrinogen III + Oxygen <=> Protoporphyrinogen IX + 2 CO2 + 2 H2O (R03220, EC 1.3.3.3). Catalysed by coproporphyrinogen III oxidase: hemF (NIES4102_14640), NIES4102_38700.
(9) Protoporphyrinogen IX <=> Protoporphyrin. Protoporphyrinogen IX + 3 Acceptor <=> Protoporphyrin + 3 Reduced acceptor (R12605, EC 1.3.99.-). Catalysed by protoporphyrinogen IX oxidase: NIES4102_28760.
(10) Protoporphyrin <=> Heme. Protoporphyrin + Fe2+ <=> Heme + 2 H+ (R00310, EC 4.98.1.1). Catalysed by protoporphyrin/coproporphyrin ferrochelatase: NIES4102_17980, NIES4102_35020.

Phylloquinone biosynthesis, chorismate (+ phytyl-PP) => phylloquinol (module M00932, complete in this genome):
(1) Chorismate <=> Isochorismate (R01717, EC 5.4.4.2). Catalysed by menaquinone-specific isochorismate synthase: NIES4102_21020.
(2) Isochorismate <=> 2-Succinyl-5-enolpyruvyl-6-hydroxy-3-cyclohexene-1-carboxylate. Isochorismate + 2-Oxoglutarate <=> 2-Succinyl-5-enolpyruvyl-6-hydroxy-3-cyclohexene-1-carboxylate + CO2 (R08165, EC 2.2.1.9). Catalysed by 2-succinyl-5-enolpyruvyl-6-hydroxy-3-cyclohexene-1-carboxylate synthase: NIES4102_21030.
(3) 2-Succinyl-5-enolpyruvyl-6-hydroxy-3-cyclohexene-1-carboxylate <=> (1R,6R)-6-Hydroxy-2-succinylcyclohexa-2,4-diene-1-carboxylate. 2-Succinyl-5-enolpyruvyl-6-hydroxy-3-cyclohexene-1-carboxylate <=> (1R,6R)-6-Hydroxy-2-succinylcyclohexa-2,4-diene-1-carboxylate + Pyruvate (R08166, EC 4.2.99.20). Catalysed by 2-succinyl-6-hydroxy-2,4-cyclohexadiene-1-carboxylate synthase: NIES4102_16500.
(4) (1R,6R)-6-Hydroxy-2-succinylcyclohexa-2,4-diene-1-carboxylate <=> 2-Succinylbenzoate. 2-Succinylbenzoate + H2O <=> (1R,6R)-6-Hydroxy-2-succinylcyclohexa-2,4-diene-1-carboxylate (R04031, EC 4.2.1.113). Catalysed by o-succinylbenzoate synthase: NIES4102_32470.
(5) 2-Succinylbenzoate <=> 2-Succinylbenzoyl-CoA. ATP + 2-Succinylbenzoate + CoA <=> AMP + Diphosphate + 2-Succinylbenzoyl-CoA (R04030, EC 6.2.1.26). Catalysed by o-succinylbenzoate---CoA ligase: NIES4102_00620.
(6) 2-Succinylbenzoyl-CoA <=> 1,4-Dihydroxy-2-naphthoyl-CoA. 2-Succinylbenzoyl-CoA <=> 1,4-Dihydroxy-2-naphthoyl-CoA + H2O (R07263, EC 4.1.3.36). Catalysed by naphthoate synthase: menB (NIES4102_29620).
(7) 1,4-Dihydroxy-2-naphthoyl-CoA <=> 1,4-Dihydroxy-2-naphthoate. 1,4-Dihydroxy-2-naphthoyl-CoA + H2O <=> 1,4-Dihydroxy-2-naphthoate + CoA (R07262, EC 3.1.2.28). Catalysed by 1,4-dihydroxy-2-naphthoyl-CoA hydrolase: NIES4102_00120.
(8) 1,4-Dihydroxy-2-naphthoate <=> 2-Carboxy-1,4-naphthoquinone. Reaction R12254. No gene is listed for this step.
(9) 2-Carboxy-1,4-naphthoquinone + Phytyl diphosphate <=> 2-Phytyl-1,4-naphthoquinone. Phytyl diphosphate + 2-Carboxy-1,4-naphthoquinone <=> 2-Phytyl-1,4-naphthoquinone + Diphosphate + CO2 (R12255, EC 2.5.1.130). Catalysed by 2-carboxy-1,4-naphthoquinone phytyltransferase: NIES4102_21010.
(10) 2-Phytyl-1,4-naphthoquinone <=> Demethylphylloquinol. 2-Phytyl-1,4-naphthoquinone + NADPH + H+ <=> Demethylphylloquinol + NADP+ (R11061, EC 1.6.5.12). Catalysed by demethylphylloquinone reductase: NIES4102_17540.
